oleate biosynthesis IV (anaerobic) in an organism or community that the file does not name
Subsystem of DL (cumbof/muODE), a genome-scale metabolic model of an organism or community that the file does not name. It holds 75 reactions and 5 genes.

- H+ + NADH + (2E)-Dodecenoyl-[acp] -> NAD + Dodecanoyl-ACP in the cytosol. Dodecanoyl-[acyl-carrier protein]:malonyl-CoA C-acyltransferase(decarboxylating, oxoacyl- and enoyl-reducing) (EC 1.3.1.9), encoded by CP102280_1_1060 or CP102280_1_2315. KEGG R04724; MetaNetX MNXR109080.
- H+ + Dodecanoyl-ACP + Malonyl-acyl-carrierprotein- -> CO2 + 3-oxotetradecanoyl-acp + ACP in the cytosol. dodecanoyl-[acyl-carrier-protein]:malonyl-[acyl-carrier-protein] C-acyltransferase (decarboxylating) (EC 2.3.1.179, 2.3.1.41), encoded by CP102280_1_1060 or CP102280_1_2312 or CP102280_1_2313 or CP102280_1_2317. KEGG R04726; MetaNetX MNXR109082.
- NADP + HMA <-> H+ + NADPH + 3-oxotetradecanoyl-acp in the cytosol. (3R)-3-Hydroxytetradecanoyl-[acyl-carrier-protein]:NADP+ oxidoreductase (EC 1.1.1.100), encoded by CP102280_1_1060 or CP102280_1_2313. KEGG R04566; MetaNetX MNXR94944.
- (R)-3-Hydroxybutanoyl-[acyl-carrier protein] -> H2O + But-2-enoyl-[acyl-carrier protein] in the cytosol. (3R)-3-Hydroxybutanoyl-[acyl-carrier-protein] hydro-lyase (EC 4.2.1.59), no gene assigned. KEGG R04428; MetaNetX MNXR94886.
- H+ + NADH + But-2-enoyl-[acyl-carrier protein] -> NAD + Butyryl-ACP in the cytosol. Butyryl-[acyl-carrier protein]:malonyl-CoA C-acyltransferase(decarboxylating, oxoacyl- and enoyl-reducing) (EC 1.3.1.9), encoded by CP102280_1_1060 or CP102280_1_2315. KEGG R04429; MetaNetX MNXR108883.
- H+ + Butyryl-ACP + Malonyl-acyl-carrierprotein- -> CO2 + 3-Oxohexanoyl-[acp] + ACP in the cytosol. butyryl-[acyl-carrier protein]:malonyl-[acyl-carrier-protein] C-acyltransferase (decarboxylating) (EC 2.3.1.179, 2.3.1.41), encoded by CP102280_1_1060 or CP102280_1_2312 or CP102280_1_2313 or CP102280_1_2317. KEGG R04952; MetaNetX MNXR109245.
- NADP + D-3-Hydroxyhexanoyl-[acp] <-> H+ + NADPH + 3-Oxohexanoyl-[acp] in the cytosol. (3R)-3-Hydroxyhexanoyl-[acyl-carrier-protein]:NADP+ oxidoreductase (EC 1.1.1.100), encoded by CP102280_1_1060 or CP102280_1_2313. KEGG R04953; MetaNetX MNXR94952.
- (R)-3-Hydroxyacyl-[acyl-carrier protein] <-> H2O + But-2-enoyl-[acyl-carrier protein] in the cytosol. 3-hydroxyacyl-[acyl-carrier-protein] dehydratase (n-C4:0) (EC 4.2.1.59), no gene assigned.
- D-3-Hydroxyhexanoyl-[acp] <-> H2O + (2E)-Hexenoyl-[acp] in the cytosol. (3R)-3-Hydroxybutanoyl-[acyl-carrier-protein] hydro-lyase (EC 2.3.1.85, 2.3.1.86), encoded by CP102280_1_1060 or CP102280_1_2313. KEGG R04954; MetaNetX MNXR94887.
- H+ + NADH + (2E)-Hexenoyl-[acp] -> NAD + Hexanoyl-ACP in the cytosol. Hexanoyl-[acyl-carrier protein]:malonyl-CoA C-acyltransferase(decarboxylating, oxoacyl- and enoyl-reducing) (EC 1.3.1.9), encoded by CP102280_1_1060 or CP102280_1_2315. KEGG R04955; MetaNetX MNXR109246.
- H+ + Hexanoyl-ACP + Malonyl-acyl-carrierprotein- -> CO2 + 3-oxooctanoyl-acp + ACP in the cytosol. hexanoyl-[acyl-carrier protein]:malonyl-[acyl-carrier-protein] C-acyltransferase (decarboxylating) (EC 2.3.1.179, 2.3.1.41), encoded by CP102280_1_1060 or CP102280_1_2312 or CP102280_1_2313 or CP102280_1_2317. KEGG R04957; MetaNetX MNXR109248.
- NADP + (R)-3-Hydroxyoctanoyl-[acyl-carrier protein] <-> H+ + NADPH + 3-oxooctanoyl-acp in the cytosol. (3R)-3-Hydroxyoctanoyl-[acyl-carrier-protein]:NADP+ oxidoreductase (EC 1.1.1.100), encoded by CP102280_1_1060 or CP102280_1_2313. KEGG R04536; MetaNetX MNXR94953.
- R-3-hydroxypalmitoyl-acyl-carrierprotein- <-> H2O + (2E)-Hexadecenoyl-[acp] in the cytosol. (3R)-3-Hydroxypalmitoyl-[acyl-carrier-protein] hydro-lyase (EC 2.3.1.85, 2.3.1.86), encoded by CP102280_1_1060 or CP102280_1_2313. KEGG R04544; MetaNetX MNXR94881.
- H+ + NADH + (2E)-Hexadecenoyl-[acp] -> NAD + hexadecanoyl-acp in the cytosol. Hexadecanoyl-[acyl-carrier protein]:malonyl-CoA C-acyltransferase(decarboxylating, oxoacyl- and enoyl-reducing) (EC 1.3.1.9), encoded by CP102280_1_1060 or CP102280_1_2315. KEGG R04969; MetaNetX MNXR109258.
- H+ + NADH + (2E)-Hexadecenoyl-[acp] -> NAD + Palmitoyl-ACP in the cytosol. trans hexadecenoyl-[acp] reductase (EC 1.3.1.9), encoded by CP102280_1_2315.
- H+ + Malonyl-acyl-carrierprotein- + Palmitoyl-ACP -> CO2 + ACP + 3-Oxooctadecanoyl-[acyl-carrier protein] in the cytosol. 3-oxoacyl-[acyl-carrier-protein] synthase (n-C18:0) (EC 2.3.1.179, 2.3.1.41), encoded by CP102280_1_2312.
- H+ + NADPH + 3-Oxooctadecanoyl-[acyl-carrier protein] <-> NADP + R-3-Hydroxyoctadecanoyl-acyl-carrierprotein- in the cytosol. 3-oxoacyl-[acyl-carrier-protein] reductase (n-C18:0) (EC 1.1.1.100), encoded by CP102280_1_2313.
- R-3-Hydroxyoctadecanoyl-acyl-carrierprotein- -> H2O + trans-octadec-2-enoyl-[acyl-carrier protein] in the cytosol. 3-hydroxyacyl-[acyl-carrier-protein] dehydratase (n-C18:0) (EC 4.2.1.59), no gene assigned. KEGG R07764; MetaNetX MNXR94883.
- (R)-3-Hydroxyoctanoyl-[acyl-carrier protein] -> H2O + (2E)-Octenoyl-[acp] in the cytosol. (3R)-3-Hydroxybutanoyl-[acyl-carrier-protein] hydro-lyase (EC 2.3.1.85, 2.3.1.86), encoded by CP102280_1_1060 or CP102280_1_2313. KEGG R04537; MetaNetX MNXR94888.
- H+ + NADH + (2E)-Octenoyl-[acp] -> NAD + Octanoyl-ACP in the cytosol. Octanoyl-[acyl-carrier protein]:malonyl-CoA C-acyltransferase(decarboxylating, oxoacyl- and enoyl-reducing) (EC 1.3.1.9), encoded by CP102280_1_1060 or CP102280_1_2315. KEGG R04958; MetaNetX MNXR109249.
- H+ + Octanoyl-ACP + Malonyl-acyl-carrierprotein- -> CO2 + 3-oxodecanoyl-acp + ACP in the cytosol. Octanoyl-[acyl-carrier protein]:malonyl-[acyl-carrier-protein] C-acyltransferase (decarboxylating) (EC 2.3.1.179, 2.3.1.41), encoded by CP102280_1_1060 or CP102280_1_2312 or CP102280_1_2313 or CP102280_1_2317. KEGG R04960; MetaNetX MNXR109251.
- H+ + NADPH + 3-oxodecanoyl-acp -> NADP + (R)-3-Hydroxydecanoyl-[acyl-carrier protein] in the cytosol. (3R)-3-Hydroxydecanoyl-[acyl-carrier-protein]:NADP+ oxidoreductase (EC 1.1.1.100), encoded by CP102280_1_1060 or CP102280_1_2313. KEGG R04534; MetaNetX MNXR94941.
- (R)-3-Hydroxydecanoyl-[acyl-carrier protein] <-> H2O + (2E)-Decenoyl-[acp] in the cytosol. (3R)-3-Hydroxybutanoyl-[acyl-carrier-protein] hydro-lyase (EC 2.3.1.85, 2.3.1.86), encoded by CP102280_1_1060 or CP102280_1_2313. KEGG R04535; MetaNetX MNXR94876.
- H+ + NADH + (2E)-Decenoyl-[acp] -> NAD + Decanoyl-ACP in the cytosol. Decanoyl-[acyl-carrier protein]:malonyl-CoA C-acyltransferase(decarboxylating, oxoacyl- and enoyl-reducing) (EC 1.3.1.9), encoded by CP102280_1_1060 or CP102280_1_2315. KEGG R04961; MetaNetX MNXR109252.
- H+ + Decanoyl-ACP + Malonyl-acyl-carrierprotein- -> CO2 + 3-oxododecanoyl-acp + ACP in the cytosol. Decanoyl-[acyl-carrier protein]:malonyl-[acyl-carrier-protein] C-acyltransferase (decarboxylating) (EC 2.3.1.179, 2.3.1.41), encoded by CP102280_1_1060 or CP102280_1_2312 or CP102280_1_2313 or CP102280_1_2317. KEGG R04963; MetaNetX MNXR109254.
- NADP + D-3-Hydroxydodecanoyl-[acp] <-> H+ + NADPH + 3-oxododecanoyl-acp in the cytosol. (3R)-3-Hydroxydodecanoyl-[acyl-carrier-protein]:NADP+ oxidoreductase (EC 1.1.1.100), encoded by CP102280_1_1060 or CP102280_1_2313. KEGG R04964; MetaNetX MNXR94942.
- HMA <-> H2O + (2E)-Tetradecenoyl-[acp] in the cytosol. (3R)-3-Hydroxypalmitoyl-[acyl-carrier-protein] hydro-lyase (EC 2.3.1.85, 2.3.1.86), encoded by CP102280_1_1060 or CP102280_1_2313. KEGG R04568; MetaNetX MNXR94879.
- H+ + NADH + (2E)-Tetradecenoyl-[acp] -> NAD + Myristoyl-ACP in the cytosol. Tetradecanoyl-[acyl-carrier protein]:malonyl-CoA C-acyltransferase(decarboxylating, oxoacyl- and enoyl-reducing) (EC 1.3.1.9), encoded by CP102280_1_1060 or CP102280_1_2315. KEGG R04966; MetaNetX MNXR109255.
- H+ + Myristoyl-ACP + Malonyl-acyl-carrierprotein- -> CO2 + 3-oxohexadecanoyl-acp + ACP in the cytosol. Tetradecanoyl-[acyl-carrier protein]:malonyl-[acyl-carrier-protein] C-acyltransferase (decarboxylating) (EC 2.3.1.179, 2.3.1.41), encoded by CP102280_1_1060 or CP102280_1_2312 or CP102280_1_2313 or CP102280_1_2317. KEGG R04968; MetaNetX MNXR109257.
- NADP + R-3-hydroxypalmitoyl-acyl-carrierprotein- <-> H+ + NADPH + 3-oxohexadecanoyl-acp in the cytosol. (3R)-3-Hydroxypalmitoyl-[acyl-carrier-protein]:NADP+ oxidoreductase (EC 1.1.1.100), encoded by CP102280_1_1060 or CP102280_1_2313. KEGG R04543; MetaNetX MNXR94946.
- NADP + (R)-3-Hydroxybutanoyl-[acyl-carrier protein] <-> H+ + NADPH + Acetoacetyl-ACP in the cytosol. (3R)-3-Hydroxybutanoyl-[acyl-carrier protein]:NADP+ oxidoreductase (EC 1.1.1.100), encoded by CP102280_1_1060 or CP102280_1_2313. KEGG R04533; MetaNetX MNXR94951.
- H+ + Malonyl-acyl-carrierprotein- + Acetyl-ACP -> CO2 + Acetoacetyl-ACP + ACP in the cytosol. Acyl-[acyl-carrier-protein]:malonyl-[acyl-carrier-protein] C-acyltransferase (decarboxylating) (EC 2.3.1.179, 2.3.1.41), encoded by CP102280_1_1060 or CP102280_1_2312 or CP102280_1_2313 or CP102280_1_2317. KEGG R04355; MetaNetX MNXR100912.
- H+ + NADPH + 4-methyl-3-oxo-hexanoyl-ACP <-> NADP + 4-methyl-3-hydroxy-hexanoyl-ACP in the cytosol. 4-methyl-3-oxo-hexanoyl-ACP:NADP+ oxidoreductase (EC 1.1.1.100), encoded by CP102280_1_2313.
- H+ + NADPH + 6-methyl-3-oxo-octanoyl-ACP <-> NADP + 6-methyl-3-hydroxy-octanoyl-ACP in the cytosol. 6-methyl-3-oxo-octanoyl-ACP:NADP+ oxidoreductase (EC 1.1.1.100), encoded by CP102280_1_2313.
- H+ + NADPH + 8-methyl-3-oxo-decanoyl-ACP <-> NADP + 8-methyl-3-hydroxy-decanoyl-ACP in the cytosol. 8-methyl-3-oxo-decanoyl-ACP:NADP+ oxidoreductase (EC 1.1.1.100), encoded by CP102280_1_2313.
- H+ + NADPH + 10-methyl-3-oxo-dodecanoyl-ACP <-> NADP + 10-methyl-3-hydroxy-dodecanoyl-ACP in the cytosol. 10-methyl-3-oxo-dodecanoyl-ACP:NADP+ oxidoreductase (EC 1.1.1.100), encoded by CP102280_1_2313.
- H+ + NADPH + 12-methyl-3-oxo-tetra-decanoyl-ACP <-> NADP + 12-methyl-3-hydroxy-tetra-decanoyl-ACP in the cytosol. 12-methyl-3-oxo-tetra-decanoyl-ACP:NADP+ oxidoreductase (EC 1.1.1.100), encoded by CP102280_1_2313.
- H+ + NADPH + 14-methyl-3-oxo-hexa-decanoyl-ACP <-> NADP + 14-methyl-3-hydroxy-hexa-decanoyl-ACP in the cytosol. 14-methyl-3-oxo-hexa-decanoyl-ACP:NADP+ oxidoreductase (EC 1.1.1.100), encoded by CP102280_1_2313.
- H+ + NADPH + 5-methyl-3-oxo-hexanoyl-ACP <-> NADP + 5-methyl-3-hydroxy-hexanoyl-ACP in the cytosol. 5-methyl-3-oxo-hexanoyl-ACP:NADP+ oxidoreductase (EC 1.1.1.100), encoded by CP102280_1_2313.
- H+ + NADPH + 7-methyl-3-oxo-octanoyl-ACP <-> NADP + 7-methyl-3-hydroxy-octanoyl-ACP in the cytosol. 7-methyl-3-oxo-octanoyl-ACP:NADP+ oxidoreductase (EC 1.1.1.100), encoded by CP102280_1_2313.
- H+ + NADPH + 9-methyl-3-oxo-decanoyl-ACP <-> NADP + 9-methyl-3-hydroxy-decanoyl-ACP in the cytosol. 9-methyl-3-oxo-decanoyl-ACP:NADP+ oxidoreductase (EC 1.1.1.100), encoded by CP102280_1_2313.
- H+ + NADPH + 11-methyl-3-oxo-dodecanoyl-ACP <-> NADP + 11-methyl-3-hydroxy-dodecanoyl-ACP in the cytosol. 11-methyl-3-oxo-dodecanoyl-ACP:NADP+ oxidoreductase (EC 1.1.1.100), encoded by CP102280_1_2313.
- H+ + NADPH + 13-methyl-3-oxo-tetra-decanoyl-ACP <-> NADP + 13-methyl-3-hydroxy-tetra-decanoyl-ACP in the cytosol. 13-methyl-3-oxo-tetra-decanoyl-ACP:NADP+ oxidoreductase (EC 1.1.1.100), encoded by CP102280_1_2313.
- H+ + NADPH + 15-methyl-3-oxo-hexa-decanoyl-ACP <-> NADP + 15-methyl-3-hydroxy-hexa-decanoyl-ACP in the cytosol. 15-methyl-3-oxo-hexa-decanoyl-ACP:NADP+ oxidoreductase (EC 1.1.1.100), encoded by CP102280_1_2313.
- H+ + NADPH + 4-methyl-3-oxo-pentanoyl-ACP <-> NADP + 4-methyl-3-hydroxy-pentanoyl-ACP in the cytosol. 4-methyl-3-oxo-pentanoyl-ACP:NADP+ oxidoreductase (EC 1.1.1.100), encoded by CP102280_1_2313.
- H+ + NADPH + 6-methyl-3-oxo-heptanoyl-ACP <-> NADP + 6-methyl-3-hydroxy-heptanoyl-ACP in the cytosol. 6-methyl-3-oxo-heptanoyl-ACP:NADP+ oxidoreductase (EC 1.1.1.100), encoded by CP102280_1_2313.
- H+ + NADPH + 8-methyl-3-oxo-nonanoyl-ACP <-> NADP + 8-methyl-3-hydroxy-nonanoyl-ACP in the cytosol. 8-methyl-3-oxo-nonanoyl-ACP:NADP+ oxidoreductase (EC 1.1.1.100), encoded by CP102280_1_2313.
- H+ + NADPH + 10-methyl-3-oxo-undecanoyl-ACP <-> NADP + 10-methyl-3-hydroxy-undecanoyl-ACP in the cytosol. 10-methyl-3-oxo-undecanoyl-ACP:NADP+ oxidoreductase (EC 1.1.1.100), encoded by CP102280_1_2313.
- H+ + NADPH + 12-methyl-3-oxo-tridecanoyl-ACP <-> NADP + 12-methyl-3-hydroxy-tridecanoyl-ACP in the cytosol. 12-methyl-3-oxo-tridecanoyl-ACP:NADP+ oxidoreductase (EC 1.1.1.100), encoded by CP102280_1_2313.
- H+ + NADPH + 14-methyl-3-oxo-pentadecanoyl-ACP <-> NADP + 14-methyl-3-hydroxy-pentadecanoyl-ACP in the cytosol. 14-methyl-3-oxo-pentadecanoyl-ACP:NADP+ oxidoreductase (EC 1.1.1.100), encoded by CP102280_1_2313.
- H+ + NADPH + 3-Oxooctodecanoyl-ACP <-> NADP + 3-Hydroxyoctodecanoyl-ACP in the cytosol. 3-Hydroxyoctodecanoyl-ACP:NADP+ oxidoreductase (EC 1.1.1.100), encoded by CP102280_1_2313.
- H+ + NADH + trans-2,3-Dehydroacyl-[acyl-carrier protein] -> NAD + Acyl-[acyl-carrier protein] in the cytosol. acyl-[acyl-carrier-protein]:NAD+ oxidoreductase (EC 1.3.1.9), encoded by CP102280_1_2315. KEGG R01403; MetaNetX MNXR106970.
- R-3-hydroxypalmitoyl-acyl-carrierprotein- <-> H2O + 2-Hexadecenoyl-[acyl-carrier protein] in the cytosol. (3R)-3-Hydroxypalmitoyl-[acyl-carrier protein] hydro-lyase (EC 4.2.1.59), no gene assigned.
- H+ + NADH + (2E)-Octadecenoyl-[acp] -> NAD + Stearoyl-[acyl-carrier protein] in the cytosol. rxn07579 (EC 1.3.1.9), encoded by CP102280_1_2315. KEGG R07765; MetaNetX MNXR111353.
- H+ + Malonyl-acyl-carrierprotein- + cis-dec-3-enoyl-[acyl-carrier protein] -> CO2 + ACP + 3-oxo-cis-dodec-5-enoyl-[acyl-carrier protein] in the cytosol. 3-oxoacyl-[acyl-carrier-protein] synthase (n-C12:1) (EC 2.3.1.179, 2.3.1.41), encoded by CP102280_1_2312.
- H+ + NADPH + 3-oxo-cis-dodec-5-enoyl-[acyl-carrier protein] <-> NADP + (R)-3-hydroxy-cis-dodec-5-enoyl-[acyl-carrier protein] in the cytosol. 3-oxoacyl-[acyl-carrier-protein] reductase (n-C12:1) (EC 1.1.1.100), encoded by CP102280_1_2313.
- (R)-3-hydroxy-cis-dodec-5-enoyl-[acyl-carrier protein] -> H2O + trans-3-cis-5-dodecenoyl-[acyl-carrier protein] in the cytosol. 3-hydroxyacyl-[acyl-carrier-protein] dehydratase (n-C12:1) (EC 4.2.1.59), no gene assigned.
- H+ + NADH + trans-3-cis-5-dodecenoyl-[acyl-carrier protein] <-> NAD + cis-dodec-5-enoyl-[acyl-carrier protein] in the cytosol. enoyl-[acyl-carrier-protein] reductase (NADH) (n-C12:1) (EC 1.3.1.9), encoded by CP102280_1_2315.
- H+ + Malonyl-acyl-carrierprotein- + cis-dodec-5-enoyl-[acyl-carrier protein] -> CO2 + ACP + 3-oxo-cis-myristol-7-eoyl-[acyl-carrier protein] in the cytosol. 3-oxoacyl-[acyl-carrier-protein] synthase (n-C14:1) (EC 2.3.1.179, 2.3.1.41), encoded by CP102280_1_2312.
- H+ + NADPH + 3-oxo-cis-myristol-7-eoyl-[acyl-carrier protein] <-> NADP + (R)-3-hydroxy-cis-myristol-7-eoyl-[acyl-carrier protein] in the cytosol. 3-oxoacyl-[acyl-carrier-protein] reductase (n-C14:1) (EC 1.1.1.100), encoded by CP102280_1_2313.
- (R)-3-hydroxy-cis-myristol-7-eoyl-[acyl-carrier protein] -> H2O + trans-3-cis-7-myristoleoyl-[acyl-carrier protein] in the cytosol. 3-hydroxyacyl-[acyl-carrier-protein] dehydratase (n-C14:1) (EC 4.2.1.59), no gene assigned.
- H+ + NADH + trans-3-cis-7-myristoleoyl-[acyl-carrier protein] <-> NAD + Tetradecenoyl-ACP in the cytosol. enoyl-[acyl-carrier-protein] reductase (NADH) (n-C14:1) (EC 1.3.1.9), encoded by CP102280_1_2315.
- H+ + Malonyl-acyl-carrierprotein- + Tetradecenoyl-ACP -> CO2 + ACP + 3-oxo-cis-palm-9-eoyl-[acyl-carrier protein] in the cytosol. 3-oxoacyl-[acyl-carrier-protein] synthase (n-C16:1) (EC 2.3.1.179, 2.3.1.41), encoded by CP102280_1_2312.
- H+ + NADPH + 3-oxo-cis-palm-9-eoyl-[acyl-carrier protein] <-> NADP + (R)-3-hydroxy-cis-palm-9-eoyl-[acyl-carrier protein] in the cytosol. 3-oxoacyl-[acyl-carrier-protein] reductase (n-C16:1) (EC 1.1.1.100), encoded by CP102280_1_2313.
- (R)-3-hydroxy-cis-palm-9-eoyl-[acyl-carrier protein] -> H2O + trans-3-cis-9-palmitoleoyl-[acyl-carrier protein] in the cytosol. 3-hydroxyacyl-[acyl-carrier-protein] dehydratase (n-C16:1) (EC 4.2.1.59), no gene assigned.
- H+ + NADH + trans-3-cis-9-palmitoleoyl-[acyl-carrier protein] <-> NAD + Hexadecenoyl-ACP in the cytosol. enoyl-[acyl-carrier-protein] reductase (NADH) (n-C16:1) (EC 1.3.1.9), encoded by CP102280_1_2315.
- H+ + Malonyl-acyl-carrierprotein- + Hexadecenoyl-ACP -> CO2 + ACP + 3-oxo-cis-vacc-11-enoyl-[acyl-carrier protein] in the cytosol. 3-oxoacyl-[acyl-carrier-protein] synthase (n-C18:1) (EC 2.3.1.179, 2.3.1.41), encoded by CP102280_1_2312.
- H+ + NADPH + 3-oxo-cis-vacc-11-enoyl-[acyl-carrier protein] <-> NADP + (R)-3-hydroxy-cis-vacc-11-enoyl-[acyl-carrier protein] in the cytosol. 3-oxoacyl-[acyl-carrier-protein] reductase (n-C18:1) (EC 1.1.1.100), encoded by CP102280_1_2313.
- (R)-3-hydroxy-cis-vacc-11-enoyl-[acyl-carrier protein] -> H2O + trans-3-cis-11-vacceoyl-[acyl-carrier protein] in the cytosol. 3-hydroxyacyl-[acyl-carrier-protein] dehydratase (n-C18:1) (EC 4.2.1.59), no gene assigned.
- H+ + NADH + trans-3-cis-11-vacceoyl-[acyl-carrier protein] <-> NAD + Octadecenoyl-ACP in the cytosol. enoyl-[acyl-carrier-protein] reductase (NADH) (n-C18:1) (EC 1.3.1.9), encoded by CP102280_1_2315.
- 12 H+ + 8 NADPH + 4 Malonyl-acyl-carrierprotein- + Iso-C6:0 ACP -> 4 H2O + 4 CO2 + 8 NADP + 4 ACP + Iso-C14:0 ACP in the cytosol. b-ketoacyl synthetase (Iso-C14:0) (EC 2.3.1.179, 2.3.1.41), encoded by CP102280_1_2312.
- 12 H+ + 8 NADPH + 4 Malonyl-acyl-carrierprotein- + Iso-C7:0 ACP -> 4 H2O + 4 CO2 + 8 NADP + 4 ACP + iso-C15:0 ACP in the cytosol. b-ketoacyl synthetase (Iso-C15:0) (EC 2.3.1.179, 2.3.1.41), encoded by CP102280_1_2312.
- 15 H+ + 10 NADPH + 5 Malonyl-acyl-carrierprotein- + Fatty Acid (n-C5:0 ACP) -> 5 H2O + 5 CO2 + 10 NADP + 5 ACP + pentadecanoyl-ACP (n-C15:0ACP) in the cytosol. b-ketoacyl synthetase (C15:0) (EC 2.3.1.179, 2.3.1.41), encoded by CP102280_1_2312.
- 15 H+ + 10 NADPH + 5 Malonyl-acyl-carrierprotein- + Iso-C6:0 ACP -> 5 H2O + 5 CO2 + 10 NADP + 5 ACP + Iso-C16:0 ACP in the cytosol. b-ketoacyl synthetase (Iso-C16:0) (EC 2.3.1.179, 2.3.1.41), encoded by CP102280_1_2312.
- 18 H+ + 12 NADPH + 6 Malonyl-acyl-carrierprotein- + Fatty Acid (n-C5:0 ACP) -> 6 H2O + 6 CO2 + 12 NADP + 6 ACP + heptadecanoyl-ACP (n-C17:0ACP) in the cytosol. b-ketoacyl synthetase (C17:0) (EC 2.3.1.179, 2.3.1.41), encoded by CP102280_1_2312.

Genes: CP102280_1_1060, CP102280_1_2315, CP102280_1_2313, CP102280_1_2312, CP102280_1_2317